Mismatch repair - Burkholderia multivorans ATCC 17616 (JGI)
KEGG pathway bmu03430
Organism: Burkholderia multivorans ATCC 17616 (JGI) (Prokaryotes > Bacteria > Betaproteobacteria > Burkholderia)
Derived from the reference map by orthology, which does not show that the pathway is active here.
Class: Genetic Information Processing > Replication and repair

Genes
Bmul_1186: DNA mismatch repair protein MutS [K03555]
Bmul_2621: DNA mismatch repair protein MutL [K03572]
Bmul_1873: UvrD/REP helicase [K03657; EC 5.6.2.4]
Bmul_0752: exodeoxyribonuclease VII, large subunit [K03601; EC 3.1.11.6]
Bmul_4822: exodeoxyribonuclease VII, small subunit [K03602; EC 3.1.11.6]
Bmul_1154: single-stranded-DNA-specific exonuclease RecJ [K07462; EC 3.1.-.-]
Bmul_0538: single-strand binding protein [K03111]
Bmul_5572: single-strand binding protein [K03111]
Bmul_0964: DNA polymerase III, alpha subunit [K02337; EC 2.7.7.7]
Bmul_0002: DNA polymerase III, beta subunit [K02338; EC 2.7.7.7]
Bmul_1446: DNA polymerase III, subunits gamma and tau [K02343; EC 2.7.7.7]
Bmul_2730: DNA polymerase III, delta subunit [K02340; EC 2.7.7.7]
Bmul_1382: DNA polymerase III, delta prime subunit [K02341; EC 2.7.7.7]
Bmul_2392: DNA polymerase III, epsilon subunit [K02342; EC 2.7.7.7]
Bmul_2036: DNA polymerase III, epsilon subunit [K02342; EC 2.7.7.7]
Bmul_0829: DNA polymerase III chi subunit HolC [K02339; EC 2.7.7.7]
Bmul_1252: DNA ligase, NAD-dependent [K01972; EC 6.5.1.2]
